One subsystem of 2702.434 (emmamglass/bacterialvaginosis_interactions), a genome-scale metabolic model of Gardnerella vaginalis: 14 reactions and 9 genes.
The model file names no subsystems; reactions are grouped by the subsystem or pathway that their identifiers have in BiGG, VMH, KEGG or MetaCyc, so a group may be only a fragment of its pathway.
Gene identifiers with a prefix, such as lpil:LIP_0154, appear to be sequence matches in KEGG and can belong to other species.

reaction | equation | compartment | EC | gene rule | PMID
5-Formyltetrahydrofolate Cyclo-Ligase | 5-Formyltetrahydrofolate + ATP => ADP + Phosphate + 5-10-Methenyltetrahydrofolate | cytosol | 6.3.3.2 | lpil:LIP_0154 | -
Methenyltetrahydrofolate Cyclohydrolase | H+ + 10-Formyltetrahydrofolate <=> 5-10-Methenyltetrahydrofolate + H2O | cytosol | 3.5.4.9 | gvg:HMPREF0421_20985 | -
Methylenetetrahydrofolate Dehydrogenase (Nadp+) | NADPH + 5-10-Methenyltetrahydrofolate <=> NADP + 5-10-Methylenetetrahydrofolate | cytosol | 1.5.1.5 | gvg:HMPREF0421_20985 | -
5-Methyltetrahydrofolate:Nad+ Oxidoreductase | NADH + H+ + 5-10-Methylenetetrahydrofolate <=> NAD + 5-Methyltetrahydrofolate | cytosol | 1.5.1.20 | gvh:HMPREF9231_0818 | -
5,10-methylenetetrahydrofolate reductase (FADH)-(NADP) | NADPH + H+ + 5-10-Methylenetetrahydrofolate <=> NADP + 5-Methyltetrahydrofolate | cytosol | 1.5.1.20 | gvh:HMPREF9231_0818 | -
N2-Formyl-N1-(5-phospho-D-ribosyl)glycinamide formyltransferase | 2 H+ + Tetrahydrofolate + N-Formyl-GAR <=> H2O + 5-10-Methenyltetrahydrofolate + GAR | cytosol | 2.1.2.2 | gvh:HMPREF9231_0696 | -
10-Formyltetrahydrofolate:L-methionyl-tRNA N-formyltransferase | L-Methionyl-tRNA + 10-Formyltetrahydrofolate <=> N-Formylmethionyl-tRNA + H+ + Tetrahydrofolate | cytosol | 2.1.2.9 | thep:DYI95_004580 or gvh:HMPREF9231_0777 or tmr:Tmar_0918 | -
5,6,7,8-Tetrahydrofolate:Nadp+ Oxidoreductase | Folate + 2 NADPH + 2 H+ <=> 2 NADP + Tetrahydrofolate | cytosol | 1.5.1.3 | gvg:HMPREF0421_20548 | -
5,6,7,8-tetrahydrofolate:NADP+ oxidoreductase | NADP + Tetrahydrofolate <=> NADPH + H+ + Dihydrofolate | cytosol | 1.5.1.3 | gvg:HMPREF0421_20548 | -
Dihydrofolate:NAD+ oxidoreductase | NAD + Dihydrofolate <=> NADH + H+ + Folate | cytosol | 1.5.1.3 | gvg:HMPREF0421_20548 | -
5,6,7,8-Tetrahydrofolate:NAD+ oxidoreductase | 2 NAD + Tetrahydrofolate <=> 2 NADH + 2 H+ + Folate | cytosol | 1.5.1.3 | gvg:HMPREF0421_20548 | -
Dihydrofolate:NADP+ oxidoreductase | NADP + Dihydrofolate <=> NADPH + H+ + Folate | cytosol | 1.5.1.3 | gvg:HMPREF0421_20548 | -
5,6,7,8-Tetrahydrofolate:NAD+ oxidoreductase | NADH + H+ + Dihydrofolate <=> NAD + Tetrahydrofolate | cytosol | 1.5.1.3 | gvg:HMPREF0421_20548 | -
Formate--Tetrahydrofolate Ligase | ATP + Formate + Tetrahydrofolate <=> ADP + Phosphate + 10-Formyltetrahydrofolate | cytosol | 6.3.4.3 | gvg:HMPREF0421_20275 | -

Genes: thep:DYI95_004580, gvh:HMPREF9231_0777, tmr:Tmar_0918, gvg:HMPREF0421_20985, gvg:HMPREF0421_20548, lpil:LIP_0154, gvh:HMPREF9231_0818, gvg:HMPREF0421_20275, gvh:HMPREF9231_0696

Subsystem: One carbon pool by folate